One subsystem of output (mishakula-group/BioEMMA_article), a genome-scale metabolic model of an organism or community that the file does not name: 5 reactions and 4 genes.

- H2O + O2 + L-Aspartate -> H2O2 + NH3 + Oxaloacetate in the cytosol. L-Aspartic acid:oxygen oxidoreductase (deaminating) (EC 1.4.3.16), encoded by GJPNBCKF_01293 or GJPNBCKF_01849.
- O2 + L-Aspartate -> H+ + H2O2 + Iminoaspartate in the cytosol. L-aspartate:oxygen oxidoreductase (EC 1.4.3.16), encoded by GJPNBCKF_01293 or GJPNBCKF_01849.
- Iminoaspartate + Glycerone-phosphate -> 2 H2O + Phosphate + Quinolinate in the cytosol. glycerone phosphate:iminosuccinate alkyltransferase (cyclizing) (EC 2.5.1.72), encoded by GJPNBCKF_00653.
- H+ + PRPP + Quinolinate -> PPi + CO2 + Nicotinate ribonucleotide in the cytosol. Nicotinate-nucleotide:pyrophosphate phosphoribosyltransferase (carboxylating) (EC 2.4.2.19), encoded by GJPNBCKF_01604.
- L-Aspartate + Fumarate -> H+ + Succinate + Iminoaspartate in the cytosol. L-aspartate : fumarate oxidoreductase (deaminating) (EC 1.4.3.16), encoded by GJPNBCKF_01293 or GJPNBCKF_01849.

Genes: GJPNBCKF_01293, GJPNBCKF_01849, GJPNBCKF_01604, GJPNBCKF_00653

Subsystem: nicotine biosynthesis